SRR9219937.asm1 (Gibbons-Lab/2021_microbiome_course_data): Alternate Carbon and Nitrogen source, Dipeptide Metabolism
Organism: an organism or community that the file does not name
14 reactions and 2 genes.
The model file names no subsystems; reactions are grouped by the subsystem or pathway that their identifiers have in BiGG, VMH, KEGG or MetaCyc, so a group may be only a fragment of its pathway.

reaction | equation | compartment | EC | gene rule | PMID
1P2CBXLCYCL: 1 Pyrroline 2 carboxylate cyclation | 5-Amino-2-oxopentanoate <=> 1-Pyrroline-2-carboxylate + H2O + H+ | cytosol | - | none (spontaneous) | -
AMPTASEAH: Aminopeptidase  Ala His | L alaninylhistidine + H2O => L-Alanine + L-Histidine | cytosol | - | k141_106_139 or k141_38_115 | -
AMPTASEAL: Aminopeptidase  Ala Leu | L alaninylleucine + H2O => L-Alanine + L-Leucine | cytosol | - | k141_106_139 or k141_38_115 | -
LEULEULAPc: Hydrolysis of Leucylleucine in the small intestine for cellular uptake | H2O + Leucylleucine <=> 2 L-Leucine | cytosol | 3.4.13 | k141_106_139 or k141_38_115 | -
AMPTASEAT: Aminopeptidase  Ala Thr | L alaninylthreonine + H2O => L-Alanine + L-Threonine | cytosol | - | k141_106_139 or k141_38_115 | -
AMPTASEATRP: Aminopeptidase  Ala Trp | L alaninyltryptophan + H2O => L-Alanine + L-Tryptophan | cytosol | - | k141_106_139 or k141_38_115 | -
AMPTASEGGLN: Aminopeptidase  Gly Gln | L glycinylglutamine + H2O => L-Glutamine + Glycine | cytosol | - | k141_106_139 or k141_38_115 | -
AMPTASEGGLU: Aminopeptidase  Gly Glu | L glycinylglutamate + H2O => L-Glutamate + Glycine | cytosol | - | k141_106_139 or k141_38_115 | -
AMPTASEGM: Aminopeptidase  Gly Met | L Glycinylmethionine + H2O => Glycine + L-Methionine | cytosol | - | k141_106_139 or k141_38_115 | -
AMPTASEGS: Aminopeptidase  Gly Ser | L glycinylserine + H2O => Glycine + L-Serine | cytosol | - | k141_106_139 or k141_38_115 | -
AMPTASEHG: Aminopeptidase  His Gly | H2O + L histidinylglycine => Glycine + L-Histidine | cytosol | - | k141_106_139 or k141_38_115 | -
AMPTASEHH: Aminopeptidase  His His | H2O + L histidinylhistidine => 2 L-Histidine | cytosol | - | k141_106_139 or k141_38_115 | -
GLYGLYCNc: Hydrolysis of glycylycine for uptake | Glycylglycine + H2O => 2 Glycine | cytosol | - | k141_106_139 or k141_38_115 | -
GLYPHEHYc: Hydrolysis of glycylphenylalanine | Glycylphenylalanine + H2O => Glycine + L-Phenylalanine | cytosol | 3.4.11.2 | k141_106_139 or k141_38_115 | -